A KEGG organism pathway
Organism: Acinetobacter baumannii 1656-2 (Prokaryotes > Bacteria > other Gammaproteobacteria > Acinetobacter)
Derived from the reference map by orthology, which does not show that the pathway is active here.

[Reaction sequence 1 (genes listed for only part of it)]
1. Palmitoyl-CoA => trans-Hexadec-2-enoyl-CoA. Palmitoyl-CoA + FAD <=> trans-Hexadec-2-enoyl-CoA + FADH2 (R01279, EC 1.3.8.7, 1.3.8.8, 1.3.99.-). Catalysed by acyl-CoA dehydrogenase: ABK1_3263, ABK1_2125, ABK1_2412, ABK1_2451; long-chain-acyl-CoA dehydrogenase: ABK1_3300, ABK1_1210; acyl-CoA dehydrogenase: ABK1_1156.
2. trans-Hexadec-2-enoyl-CoA <=> (S)-3-Hydroxyhexadecanoyl-CoA. (S)-3-Hydroxyhexadecanoyl-CoA <=> trans-Hexadec-2-enoyl-CoA + H2O (R04738, EC 4.2.1.17). Catalysed by enoyl-CoA hydratase: ABK1_1789, ABK1_0139, ABK1_1842; 3-hydroxyacyl-CoA dehydrogenase / enoyl-CoA hydratase / 3-hydroxybutyryl-CoA epimerase: ABK1_3154; 3-hydroxyacyl-CoA dehydrogenase / enoyl-CoA hydratase / 3-hydroxybutyryl-CoA epimerase / enoyl-CoA isomerase: ABK1_0349.
3. (S)-3-Hydroxyhexadecanoyl-CoA <=> 3-Oxopalmitoyl-CoA. (S)-3-Hydroxyhexadecanoyl-CoA + NAD+ <=> 3-Oxopalmitoyl-CoA + NADH + H+ (R04737, EC 1.1.1.35). Catalysed by 3-hydroxyacyl-CoA dehydrogenase / enoyl-CoA hydratase / 3-hydroxybutyryl-CoA epimerase: ABK1_3154; 3-hydroxyacyl-CoA dehydrogenase / enoyl-CoA hydratase / 3-hydroxybutyryl-CoA epimerase / enoyl-CoA isomerase: ABK1_0349.
4. 3-Oxopalmitoyl-CoA <=> Tetradecanoyl-CoA + Acetyl-CoA. Tetradecanoyl-CoA + Acetyl-CoA <=> CoA + 3-Oxopalmitoyl-CoA (R03991, EC 2.3.1.16). Catalysed by acetyl-CoA acyltransferase: ABK1_0348.
5. Tetradecanoyl-CoA => trans-Tetradec-2-enoyl-CoA. Tetradecanoyl-CoA + FAD <=> trans-Tetradec-2-enoyl-CoA + FADH2 (R03990, EC 1.3.8.7, 1.3.8.8, 1.3.99.-). Catalysed by acyl-CoA dehydrogenase: ABK1_3263, ABK1_2125, ABK1_2412, ABK1_2451; long-chain-acyl-CoA dehydrogenase: ABK1_3300, ABK1_1210; acyl-CoA dehydrogenase: ABK1_1156.
6. trans-Tetradec-2-enoyl-CoA <=> (S)-3-Hydroxytetradecanoyl-CoA. (S)-3-Hydroxytetradecanoyl-CoA <=> trans-Tetradec-2-enoyl-CoA + H2O (R04740, EC 4.2.1.17). Catalysed by enoyl-CoA hydratase: ABK1_1789, ABK1_0139, ABK1_1842; 3-hydroxyacyl-CoA dehydrogenase / enoyl-CoA hydratase / 3-hydroxybutyryl-CoA epimerase: ABK1_3154; 3-hydroxyacyl-CoA dehydrogenase / enoyl-CoA hydratase / 3-hydroxybutyryl-CoA epimerase / enoyl-CoA isomerase: ABK1_0349.
7. (S)-3-Hydroxytetradecanoyl-CoA <=> 3-Oxotetradecanoyl-CoA. (S)-3-Hydroxytetradecanoyl-CoA + NAD+ <=> 3-Oxotetradecanoyl-CoA + NADH (R04739, EC 1.1.1.35). Catalysed by 3-hydroxyacyl-CoA dehydrogenase / enoyl-CoA hydratase / 3-hydroxybutyryl-CoA epimerase: ABK1_3154; 3-hydroxyacyl-CoA dehydrogenase / enoyl-CoA hydratase / 3-hydroxybutyryl-CoA epimerase / enoyl-CoA isomerase: ABK1_0349.
8. 3-Oxotetradecanoyl-CoA <=> Lauroyl-CoA + Acetyl-CoA. Lauroyl-CoA + Acetyl-CoA <=> CoA + 3-Oxotetradecanoyl-CoA (R03858, EC 2.3.1.16). Catalysed by acetyl-CoA acyltransferase: ABK1_0348.
9. Lauroyl-CoA => 2-trans-Dodecenoyl-CoA. Lauroyl-CoA + FAD <=> 2-trans-Dodecenoyl-CoA + FADH2 (R03857, EC 1.3.8.7, 1.3.8.8, 1.3.99.-). Catalysed by acyl-CoA dehydrogenase: ABK1_3263, ABK1_2125, ABK1_2412, ABK1_2451; long-chain-acyl-CoA dehydrogenase: ABK1_3300, ABK1_1210; acyl-CoA dehydrogenase: ABK1_1156.
10. 2-trans-Dodecenoyl-CoA <=> (S)-3-Hydroxydodecanoyl-CoA. (S)-3-Hydroxydodecanoyl-CoA <=> 2-trans-Dodecenoyl-CoA + H2O (R04170, EC 4.2.1.17). Catalysed by enoyl-CoA hydratase: ABK1_1789, ABK1_0139, ABK1_1842; 3-hydroxyacyl-CoA dehydrogenase / enoyl-CoA hydratase / 3-hydroxybutyryl-CoA epimerase: ABK1_3154; 3-hydroxyacyl-CoA dehydrogenase / enoyl-CoA hydratase / 3-hydroxybutyryl-CoA epimerase / enoyl-CoA isomerase: ABK1_0349.
11. (S)-3-Hydroxydodecanoyl-CoA <=> 3-Oxododecanoyl-CoA. (S)-3-Hydroxydodecanoyl-CoA + NAD+ <=> 3-Oxododecanoyl-CoA + NADH + H+ (R04741, EC 1.1.1.35). Catalysed by 3-hydroxyacyl-CoA dehydrogenase / enoyl-CoA hydratase / 3-hydroxybutyryl-CoA epimerase: ABK1_3154; 3-hydroxyacyl-CoA dehydrogenase / enoyl-CoA hydratase / 3-hydroxybutyryl-CoA epimerase / enoyl-CoA isomerase: ABK1_0349.
12. 3-Oxododecanoyl-CoA <=> Decanoyl-CoA + Acetyl-CoA. Decanoyl-CoA + Acetyl-CoA <=> CoA + 3-Oxododecanoyl-CoA (R04742, EC 2.3.1.16). Catalysed by acetyl-CoA acyltransferase: ABK1_0348.
13. Decanoyl-CoA => trans-Dec-2-enoyl-CoA. Decanoyl-CoA + FAD <=> trans-Dec-2-enoyl-CoA + FADH2 (R04754, EC 1.3.8.7, 1.3.8.8, 1.3.99.-). Catalysed by acyl-CoA dehydrogenase: ABK1_3263, ABK1_2125, ABK1_2412, ABK1_2451; long-chain-acyl-CoA dehydrogenase: ABK1_3300, ABK1_1210; acyl-CoA dehydrogenase: ABK1_1156.
14. trans-Dec-2-enoyl-CoA <=> (S)-Hydroxydecanoyl-CoA. (S)-Hydroxydecanoyl-CoA <=> trans-Dec-2-enoyl-CoA + H2O (R04744, EC 4.2.1.17). Catalysed by enoyl-CoA hydratase: ABK1_1789, ABK1_0139, ABK1_1842; 3-hydroxyacyl-CoA dehydrogenase / enoyl-CoA hydratase / 3-hydroxybutyryl-CoA epimerase: ABK1_3154; 3-hydroxyacyl-CoA dehydrogenase / enoyl-CoA hydratase / 3-hydroxybutyryl-CoA epimerase / enoyl-CoA isomerase: ABK1_0349.
15. (S)-Hydroxydecanoyl-CoA <=> 3-Oxodecanoyl-CoA. Reaction R04743. No gene is listed for this step.
16. 3-Oxodecanoyl-CoA <=> Octanoyl-CoA + Acetyl-CoA. Octanoyl-CoA + Acetyl-CoA <=> CoA + 3-Oxodecanoyl-CoA (R03778, EC 2.3.1.16). Catalysed by acetyl-CoA acyltransferase: ABK1_0348.
17. Octanoyl-CoA => trans-Oct-2-enoyl-CoA. Octanoyl-CoA + FAD <=> trans-Oct-2-enoyl-CoA + FADH2 (R03777, EC 1.3.8.7, 1.3.8.8, 1.3.99.-). Catalysed by acyl-CoA dehydrogenase: ABK1_3263, ABK1_2125, ABK1_2412, ABK1_2451; long-chain-acyl-CoA dehydrogenase: ABK1_3300, ABK1_1210; acyl-CoA dehydrogenase: ABK1_1156.
18. trans-Oct-2-enoyl-CoA <=> (S)-3-Hydroxyoctanoyl-CoA. (S)-3-Hydroxyoctanoyl-CoA <=> trans-Oct-2-enoyl-CoA + H2O (R04746, EC 4.2.1.17). Catalysed by enoyl-CoA hydratase: ABK1_1789, ABK1_0139, ABK1_1842; 3-hydroxyacyl-CoA dehydrogenase / enoyl-CoA hydratase / 3-hydroxybutyryl-CoA epimerase: ABK1_3154; 3-hydroxyacyl-CoA dehydrogenase / enoyl-CoA hydratase / 3-hydroxybutyryl-CoA epimerase / enoyl-CoA isomerase: ABK1_0349.
19. (S)-3-Hydroxyoctanoyl-CoA <=> 3-Oxooctanoyl-CoA. (S)-3-Hydroxyoctanoyl-CoA + NAD+ <=> 3-Oxooctanoyl-CoA + NADH + H+ (R04745, EC 1.1.1.35). Catalysed by 3-hydroxyacyl-CoA dehydrogenase / enoyl-CoA hydratase / 3-hydroxybutyryl-CoA epimerase: ABK1_3154; 3-hydroxyacyl-CoA dehydrogenase / enoyl-CoA hydratase / 3-hydroxybutyryl-CoA epimerase / enoyl-CoA isomerase: ABK1_0349.
20. 3-Oxooctanoyl-CoA <=> Hexanoyl-CoA + Acetyl-CoA. Hexanoyl-CoA + Acetyl-CoA <=> CoA + 3-Oxooctanoyl-CoA (R04747, EC 2.3.1.16). Catalysed by acetyl-CoA acyltransferase: ABK1_0348.
21. Hexanoyl-CoA => trans-Hex-2-enoyl-CoA. Hexanoyl-CoA + FAD <=> trans-Hex-2-enoyl-CoA + FADH2 (R04751, EC 1.3.8.1, 1.3.8.7, 1.3.8.8, 1.3.99.-). Catalysed by butyryl-CoA dehydrogenase: ABK1_0138; acyl-CoA dehydrogenase: ABK1_3263, ABK1_2125, ABK1_2412, ABK1_2451; long-chain-acyl-CoA dehydrogenase: ABK1_3300, ABK1_1210; acyl-CoA dehydrogenase: ABK1_1156.
22. trans-Hex-2-enoyl-CoA <=> (S)-Hydroxyhexanoyl-CoA. (S)-Hydroxyhexanoyl-CoA <=> trans-Hex-2-enoyl-CoA + H2O (R04749, EC 4.2.1.17). Catalysed by enoyl-CoA hydratase: ABK1_1789, ABK1_0139, ABK1_1842; 3-hydroxyacyl-CoA dehydrogenase / enoyl-CoA hydratase / 3-hydroxybutyryl-CoA epimerase: ABK1_3154; 3-hydroxyacyl-CoA dehydrogenase / enoyl-CoA hydratase / 3-hydroxybutyryl-CoA epimerase / enoyl-CoA isomerase: ABK1_0349.
23. (S)-Hydroxyhexanoyl-CoA <=> 3-Oxohexanoyl-CoA. (S)-Hydroxyhexanoyl-CoA + NAD+ <=> 3-Oxohexanoyl-CoA + NADH + H+ (R04748, EC 1.1.1.35). Catalysed by 3-hydroxyacyl-CoA dehydrogenase / enoyl-CoA hydratase / 3-hydroxybutyryl-CoA epimerase: ABK1_3154; 3-hydroxyacyl-CoA dehydrogenase / enoyl-CoA hydratase / 3-hydroxybutyryl-CoA epimerase / enoyl-CoA isomerase: ABK1_0349.
24. 3-Oxohexanoyl-CoA <=> Butanoyl-CoA + Acetyl-CoA. Acetyl-CoA + Butanoyl-CoA <=> CoA + 3-Oxohexanoyl-CoA (R01177, EC 2.3.1.16, 2.3.1.9). Catalysed by acetyl-CoA C-acetyltransferase: ABK1_2226, ABK1_3143, ABK1_3153, ABK1_1479; acetyl-CoA acyltransferase: ABK1_0348.
25. Butanoyl-CoA => Crotonoyl-CoA. Butanoyl-CoA + FAD <=> FADH2 + Crotonoyl-CoA (R01175, EC 1.3.8.1, 1.3.8.7, 1.3.99.-). Catalysed by butyryl-CoA dehydrogenase: ABK1_0138; acyl-CoA dehydrogenase: ABK1_3263, ABK1_2125, ABK1_2412, ABK1_2451; acyl-CoA dehydrogenase: ABK1_1156.
26. Crotonoyl-CoA <=> (S)-3-Hydroxybutanoyl-CoA. (S)-3-Hydroxybutanoyl-CoA <=> Crotonoyl-CoA + H2O (R03026, EC 4.2.1.17). Catalysed by enoyl-CoA hydratase: ABK1_1789, ABK1_0139, ABK1_1842; 3-hydroxyacyl-CoA dehydrogenase / enoyl-CoA hydratase / 3-hydroxybutyryl-CoA epimerase: ABK1_3154; 3-hydroxyacyl-CoA dehydrogenase / enoyl-CoA hydratase / 3-hydroxybutyryl-CoA epimerase / enoyl-CoA isomerase: ABK1_0349.
27. (S)-3-Hydroxybutanoyl-CoA <=> Acetoacetyl-CoA. (S)-3-Hydroxybutanoyl-CoA + NAD+ <=> Acetoacetyl-CoA + NADH + H+ (R01975, EC 1.1.1.35). Catalysed by 3-hydroxyacyl-CoA dehydrogenase / enoyl-CoA hydratase / 3-hydroxybutyryl-CoA epimerase: ABK1_3154; 3-hydroxyacyl-CoA dehydrogenase / enoyl-CoA hydratase / 3-hydroxybutyryl-CoA epimerase / enoyl-CoA isomerase: ABK1_0349.
28. Acetoacetyl-CoA <=> Acetyl-CoA. 2 Acetyl-CoA <=> CoA + Acetoacetyl-CoA (R00238, EC 2.3.1.16, 2.3.1.9). Catalysed by acetyl-CoA C-acetyltransferase: ABK1_2226, ABK1_3143, ABK1_3153, ABK1_1479; acetyl-CoA acyltransferase: ABK1_0348.

[Further reactions]
  Hexadecanoic acid <=> Palmitoyl-CoA. ATP + Hexadecanoic acid + CoA <=> AMP + Palmitoyl-CoA + Diphosphate (R01280, EC 6.2.1.3). Catalysed by long-chain-fatty-acid---CoA ligase: ABK1_0224.
  (S)-3-Hydroxybutanoyl-CoA <=> (R)-3-Hydroxybutanoyl-CoA (R03276, EC 5.1.2.3). Catalysed by 3-hydroxyacyl-CoA dehydrogenase / enoyl-CoA hydratase / 3-hydroxybutyryl-CoA epimerase: ABK1_3154; 3-hydroxyacyl-CoA dehydrogenase / enoyl-CoA hydratase / 3-hydroxybutyryl-CoA epimerase / enoyl-CoA isomerase: ABK1_0349.
  Glutaryl-CoA => Crotonoyl-CoA. Glutaryl-CoA + FAD <=> FADH2 + Crotonoyl-CoA + CO2 (R02487, EC 1.3.8.6). Catalysed by glutaryl-CoA dehydrogenase: ABK1_0699.
  cis,cis-3,6-Dodecadienoyl-CoA <=> trans,cis-Lauro-2,6-dienoyl-CoA (R04756, EC 5.3.3.8). Catalysed by 3-hydroxyacyl-CoA dehydrogenase / enoyl-CoA hydratase / 3-hydroxybutyryl-CoA epimerase / enoyl-CoA isomerase: ABK1_0349.
  Primary alcohol <=> Aldehyde. Primary alcohol + NAD+ <=> Aldehyde + NADH + H+ (R00623, EC 1.1.1.1). Catalysed by alcohol dehydrogenase: ABK1_3024, ABK1_1489; S-(hydroxymethyl)glutathione dehydrogenase / alcohol dehydrogenase: ABK1_2267; alcohol dehydrogenase: ABK1_1439.
  Aldehyde <=> Fatty acid. Aldehyde + NAD+ + H2O <=> Fatty acid + NADH + H+ (R00631, EC 1.2.1.3). Catalysed by aldehyde dehydrogenase (NAD+): ABK1_2729.
  Fatty acid => omega-Hydroxy fatty acid. Fatty acid + Oxygen + 2 Reduced rubredoxin + 2 H+ <=> omega-Hydroxy fatty acid + 2 Oxidized rubredoxin + H2O (R01347, EC 1.14.15.3). Catalysed by alkane 1-monooxygenase: ABK1_2124.
  Oxidized rubredoxin => Reduced rubredoxin. 2 Reduced rubredoxin + NAD+ + H+ <=> 2 Oxidized rubredoxin + NADH (R02000, EC 1.18.1.1, 1.18.1.3). Catalysed by 3-phenylpropionate/trans-cinnamate dioxygenase ferredoxin reductase component: ABK1_0936; rubredoxin---NAD+ reductase: ABK1_2728, ABK1_0980.
  Reduced rubredoxin + Alkane => Primary alcohol + Oxidized rubredoxin. Alkane + 2 Reduced rubredoxin + Oxygen + 2 H+ <=> 2 Oxidized rubredoxin + Primary alcohol + H2O (R02281, EC 1.14.15.3). Catalysed by alkane 1-monooxygenase: ABK1_2124.

Name of this pathway: Fatty acid degradation - Acinetobacter baumannii 1656-2
KEGG pathway abx00071
Class: Metabolism > Lipid metabolism

[Modules complete in this genome]
  beta-Oxidation, acyl-CoA synthesis (M00086)
  beta-Oxidation (M00087)
